# Cobalamin transport and metabolism - Rhodococcus sp. SGAir0479
KEGG pathway rhsq04980
Organism: Rhodococcus sp. SGAir0479 (Prokaryotes > Bacteria > Actinomycetota > Rhodococcus)
Genes are placed on KEGG's reference pathway by orthology. The organism may not use every step.
Only part of this genome's gene assignments is listed here.
Class: Organismal Systems > Digestive system

[Interactions and regulation (reference wiring, genes placed by orthology)]
* Cobamide coenzyme activates mutA/scpA.
* Cobamide coenzyme binds meaB.
* meaB binds mutA/scpA.

[Genes]
* metH (E7742_07300): 5-methyltetrahydrofolate--homocysteine methyltransferase [K00548; EC 2.1.1.13]
* mutA (E7742_07055): methylmalonyl-CoA mutase [K01847; EC 5.4.99.2]
* scpA (E7742_07060): methylmalonyl-CoA mutase [K01847; EC 5.4.99.2]
* meaB (E7742_07065): GTPase [K07588; EC 3.6.5.-]
